# De Novo Triacylglycerol Biosynthesis TG(a-21:0/i-19:0/i-19:0) (SMP0103340, PW104380)

Organism: Mus musculus
Category: Metabolic

## Summary
A triglyceride (TG, triacylglycerol, TAG, or triacylglyceride) is an ester derived from glycerol and three fatty acids. Triglycerides are the main constituents of body fat in humans and other animals, as well as vegetable fat. They are also present in the blood to enable the bidirectional transference of adipose fat and blood glucose from the liver, and are a major component of human skin oils (Wikipedia). De novo biosynthesis of triglycerides is also known as the phosphatidic acid pathway, and it is mainly associated with the liver and adipose tissue. All membrane-localized enzymes are coloured dark green in the image. First, dihydroxyacetone phosphate (or glycerone phosphate) from glycolysis is used by the cytosolic enzyme glycerol-3-phosphate dehydrogenase [NAD(+)] to synthesize sn-glycerol 3-phosphate. Second, the mitochondrial outer membrane enzyme glycerol-3-phosphate acyltransferase esterifies an acyl-group to the sn-1 position of sn-glycerol 3-phosphate to form 1-acyl-sn-glycerol 3-phosphate (lysophosphatidic acid or LPA). The next three steps are localized to the endoplasmic reticulum membrane. The enzyme 1-acyl-sn-glycerol-3-phosphate acyltransferase converts LPA into phosphatidic acid (1,2-diacyl-sn-glycerol 3-phosphate) by esterifying an acyl-group to the sn-2 position of the glycerol backbone. Next, magnesium-dependent phosphatidate phosphatase catalyzes the conversion of phosphatidic acid into diacylglycerol. Last, the enzyme diacylglycerol O-acyltransferase synthesizes triacylglycerol from diacylglycerol and a fatty acyl-CoA.

## Proteins
Diacylglycerol O-acyltransferase 1 (Dgat1, Q9Z2A7); Glycerol-3-phosphate acyltransferase 1, mitochondrial (Gpam, Q61586); Phosphatidate phosphatase LPIN1 (Lpin1, Q91ZP3); 1-acyl-sn-glycerol-3-phosphate acyltransferase beta (Agpat2, Q8K3K7); Glycerol-3-phosphate dehydrogenase [NAD(+)], cytoplasmic (Gpd1, P13707)

## Metabolites
Anteisoheneicosanoyl-CoA; Coenzyme A; DG(a-21:0/i-19:0/0:0); Dihydroxyacetone phosphate; Glycerol 3-phosphate; Hydrogen Ion; Isononadecanoyl-CoA; LPA(a-21:0/0:0); NAD; NADH; PA(a-21:0/i-19:0); Phosphate; TG(a-21:0/i-19:0/i-19:0); Water

## Reactions
1. NADH + Dihydroxyacetone phosphate + Hydrogen Ion => NAD + Glycerol 3-phosphate; enzyme: Glycerol-3-phosphate dehydrogenase [NAD(+)], cytoplasmic (Gpd1)
2. Anteisoheneicosanoyl-CoA + Glycerol 3-phosphate => Coenzyme A + LPA(a-21:0/0:0); enzyme: Glycerol-3-phosphate acyltransferase 1, mitochondrial (Gpam)
3. Transport: LPA(a-21:0/0:0) [Mitochondrial Outer Membrane] => LPA(a-21:0/0:0) [Endoplasmic Reticulum Membrane]
4. Isononadecanoyl-CoA + LPA(a-21:0/0:0) => Coenzyme A + PA(a-21:0/i-19:0); enzyme: 1-acyl-sn-glycerol-3-phosphate acyltransferase beta (Agpat2)
5. Water + PA(a-21:0/i-19:0) => DG(a-21:0/i-19:0/0:0) + Phosphate; enzyme: Phosphatidate phosphatase LPIN1 (Lpin1)
6. DG(a-21:0/i-19:0/0:0) + Isononadecanoyl-CoA => Coenzyme A + TG(a-21:0/i-19:0/i-19:0); enzyme: Diacylglycerol O-acyltransferase 1 (Dgat1)

## Linked pathways
Glycolysis via Dihydroxyacetone phosphate